One subsystem of Lactobacillus salivarius strain NCIMB702343 (Tjmoutinho/Lactobacillus), a genome-scale metabolic model of Ligilactobacillus salivarius: 8 reactions and 12 genes.
The model file names no subsystems; reactions are grouped by the subsystem or pathway that their identifiers have in BiGG, VMH, KEGG or MetaCyc, so a group may be only a fragment of its pathway.

reaction | equation | compartment | EC | gene rule | PMID
(R)-Lactate:ferricytochrome-c 2-oxidoreductase | 2 Cytochrome c3+ + D-Lactate ⇌ Pyruvate + 2 H+ + 2 Cytochrome c2+ | cytosol | 1.1.2.4 | 1624__SBML_DOT-SBML_DOT__peg_._1645 or 1624__SBML_DOT-SBML_DOT__peg_._1837 | -
Pyruvate:oxygen 2-oxidoreductase (phosphorylating) | O2 + Phosphate + Pyruvate + H+ → CO2 + H2O2 + Acetylphosphate | cytosol | 1.2.3.3 | 1624__SBML_DOT-SBML_DOT__peg_._1039 or 1624__SBML_DOT-SBML_DOT__peg_._984 | -
Acetyl phosphate phosphohydrolase | H2O + Acetylphosphate → Phosphate + Acetate + H+ | cytosol | 3.6.1.7 | 1624__SBML_DOT-SBML_DOT__peg_._378 | -
(R)-Lactate:NAD+ oxidoreductase | NAD + D-Lactate ⇌ NADH + Pyruvate + H+ | cytosol | 1.1.1.28 | (1624__SBML_DOT-SBML_DOT__peg_._1645 or 1624__SBML_DOT-SBML_DOT__peg_._1837) or (1624__SBML_DOT-SBML_DOT__peg_._1645 or 1624__SBML_DOT-SBML_DOT__peg_._1837) | -
(S)-Lactate:ferricytochrome-c 2-oxidoreductase | 2 Cytochrome c3+ + L-Lactate ⇌ Pyruvate + 2 H+ + 2 Cytochrome c2+ | cytosol | 1.1.2.3 | 1624__SBML_DOT-SBML_DOT__peg_._1246 or 1624__SBML_DOT-SBML_DOT__peg_._253 or 1624__SBML_DOT-SBML_DOT__peg_._973 | -
Acetyl-CoA:formate C-acetyltransferase | Acetyl-CoA + Formate ⇌ CoA + Pyruvate | cytosol | 2.3.1.54 | 1624__SBML_DOT-SBML_DOT__peg_._1567 or 1624__SBML_DOT-SBML_DOT__peg_._1566 | -
oxaloacetate carboxy-lyase (pyruvate-forming) | Oxaloacetate + H+ → CO2 + Pyruvate | cytosol | 1.1.1.38, 1.1.1.40, 4.1.1.112 | 1624__SBML_DOT-SBML_DOT__peg_._219 | -
(S)-malate:NAD+ oxidoreductase (decarboxylating) | NAD + L-Malate → NADH + CO2 + Pyruvate | cytosol | 1.1.1.38, 1.1.1.39 | 1624__SBML_DOT-SBML_DOT__peg_._879 | -

Subsystem: Pyruvate metabolism